quinate degradation I in an organism or community that the file does not name
Subsystem of bin_143 (David-Lee86/min-com-choc), a genome-scale metabolic model of an organism or community that the file does not name. It holds 3 reactions and 3 genes.

1. NAD(P)+-independent quinate dehydrogenase
   L-quinate + a quinone -> 3-dehydroquinate + a quinol  (cytosol)
   Genes: (bin_143_contig6_58899_59621_-) or (bin_143_contig6_57007_58044_-) or (bin_143_contig6_59548_60060_-)

2. 3-Dehydroquinate hydro-lyase
   3-dehydroquinate -> H2O + 3-dehydroshikimate  (cytosol)

3. 3-Dehydroshikimate hydro-lyase
   3-dehydroshikimate -> protocatechuate + H2O  (cytosol)